One subsystem of acAMD-5 (celawson87/reverseEcology), a genome-scale metabolic model of an organism or community that the file does not name: 12 reactions and 9 genes.
The model file names no subsystems; reactions are grouped by the subsystem or pathway that their identifiers have in BiGG, VMH, KEGG or MetaCyc, so a group may be only a fragment of its pathway.

1. serine O-acetyltransferase, EC 2.3.1.30
   Acetyl-CoA + L-Serine → CoA + O-Acetyl-L-serine  (cytosol)
   Genes: acAMD-5_CDS_1287

2. O3-Acetyl-L-serine acetate-lyase (adding hydrogen sulfide), EC 2.5.1.47, 2.5.1.65
   H2S + O-Acetyl-L-serine → Acetate + H+ + L-Cysteine  (cytosol)
   Genes: acAMD-5_CDS_1286

3. O-Acetyl-L-homoserine succinate-lyase (adding cysteine), EC 2.5.1.48
   L-Cysteine + O-Acetyl-L-homoserine ⇌ Acetate + H+ + Cystathionine  (cytosol)
   Genes: acAMD-5_CDS_2138

4. Acetyl-CoA:L-homoserine O-acetyltransferase, EC 2.3.1.31
   Acetyl-CoA + L-Homoserine → CoA + O-Acetyl-L-homoserine  (cytosol)
   Genes: acAMD-5_CDS_2258

5. O-Acetyl-L-homoserine acetate-lyase (adding methanethiol)
   H2S2O3 + O-Acetyl-L-homoserine + trdrd → Acetate + Sulfite + Homocysteine + trdox  (cytosol)
   Genes: acAMD-5_CDS_2257

6. 5-Methyltetrahydrofolate:L-homocysteine S-methyltransferase, EC 2.1.1.13
   Homocysteine + 5-Methyltetrahydrofolate ⇌ L-Methionine + Tetrahydrofolate  (cytosol)
   Genes: acAMD-5_CDS_2374

7. ATP:L-methione S-adenosyltransferase, EC 2.5.1.6
   H2O + ATP + L-Methionine → Phosphate + PPi + S-Adenosyl-L-methionine  (cytosol)
   Genes: acAMD-5_CDS_1551

8. L-methionine:oxidized-thioredoxin S-oxidoreductase, EC 1.8.4.13, 1.8.4.14
   H2O + L-Methionine + trdox ⇌ L-Methionine S-oxide + trdrd  (cytosol)
   Genes: acAMD-5_CDS_1893

9. S-Adenosyl-L-homocysteine hydrolase, EC 3.3.1.1
   H2O + S-Adenosyl-homocysteine ⇌ Homocysteine + Adenosine  (cytosol)
   Genes: acAMD-5_CDS_1689

10. O-Acetyl-L-homoserine acetate-lyase (adding methanethiol), EC 2.5.1.49, 4.2.99.10
   H2S + O-Acetyl-L-homoserine → Acetate + H+ + Homocysteine  (cytosol)
   Genes: acAMD-5_CDS_2257

11. O-Succinyl-L-homoserine succinate-lyase (adding cysteine), EC 2.5.1.48, 4.3.1.-
   H2O + O-Succinyl-L-homoserine → NH3 + Succinate + H+ + 2-Oxobutyrate  (cytosol)
   Genes: acAMD-5_CDS_2138

12. O-Succinyl-L-homoserine succinate-lyase (adding cysteine), EC 2.5.1.-, 2.5.1.48
   H2S + O-Succinyl-L-homoserine → Succinate + H+ + Homocysteine  (cytosol)
   Genes: acAMD-5_CDS_2257

Subsystem: Cysteine and methionine metabolism